One subsystem of AGORA 1.03 Ruminococcus torques ATCC 27756, a genome-scale metabolic model of Ruminococcus torques ATCC 27756: 3 reactions and 1 gene.

reaction | equation | compartment | EC | gene rule | PMID
Adenine Phosphoribosyltransferase | Adenine + 5-Phospho-alpha-D-ribose 1-diphosphate → AMP + Diphosphate | cytosol | 2.4.2.7, 2.4.2.8 | - | -
Guanine Phosphoribosyltransferase | Guanine + 5-Phospho-alpha-D-ribose 1-diphosphate → GMP + Diphosphate | cytosol | 2.4.2.22, 2.4.2.7, 2.4.2.8 | 411460.6.peg.1029 | -
Hypoxanthine Phosphoribosyltransferase (Hypoxanthine) | Hypoxanthine + 5-Phospho-alpha-D-ribose 1-diphosphate → IMP + Diphosphate | cytosol | 2.4.2.8 | 411460.6.peg.1029 | -

Subsystem: Nucleotide salvage pathway